Reactions with no subsystem in an organism or community that the file does not name (part 12 of 15)
Subsystem of P_putida_iJP962 (ankueken/SCC), a genome-scale metabolic model of an organism or community that the file does not name. It holds 3667 reactions and 905 genes.

reaction | equation | compartment | EC | gene rule | PMID
Enzyme_GPR_107_Import_Export | Enzyme_GPR_107 -> | several | - | unknown gene | -
IR04284_k2: Glutamyl-tRNA synthetase_k2 | Enzyme_GPR_107_complex -> L-Glutamyl-tRNA(Glu) + Pyrophosphate + AMP + Enzyme_GPR_107 | several | - | (PP4694) or (PP1977) | -
Enzyme_GPR_99_Import_Export | Enzyme_GPR_99 -> | several | - | unknown gene | -
IR08876_k1: acetylornithine deacetylation_k1 | N2-Acetyl-L-ornithine + H2O + Enzyme_GPR_115 -> Enzyme_GPR_115_complex | several | - | (PP5186) or (PP3571) | -
IR08876_k1_rev: acetylornithine deacetylation_k1 | Enzyme_GPR_115_complex -> N2-Acetyl-L-ornithine + H2O + Enzyme_GPR_115 | several | - | (PP5186) or (PP3571) | -
Enzyme_GPR_115_Import_Export | Enzyme_GPR_115 -> | several | - | unknown gene | -
IR08876_k2: acetylornithine deacetylation_k2 | Enzyme_GPR_115_complex -> Acetate + L-Ornithine + Enzyme_GPR_115 | several | - | (PP5186) or (PP3571) | -
Enzyme_GPR_475_Import_Export | Enzyme_GPR_475 -> | several | - | unknown gene | -
Enzyme_GPR_423_Import_Export | Enzyme_GPR_423 -> | several | - | unknown gene | -
Enzyme_GPR_230_Import_Export | Enzyme_GPR_230 -> | several | - | unknown gene | -
Enzyme_GPR_597_Import_Export | Enzyme_GPR_597 -> | several | - | unknown gene | -
Enzyme_GPR_444_Import_Export | Enzyme_GPR_444 -> | several | - | unknown gene | -
IR04962_k2: 2-Methylcitrate oxaloacetate-lyase (R)_k2 | Enzyme_GPR_444_complex -> H+ + CoA + 2-Methylcitrate + Enzyme_GPR_444 | several | - | PP2335 | -
IR02466_k1: 2-Hydroxybutane-1,2,3-tricarboxylate hydro-lyase_k1 | 2-Methylcitrate + Enzyme_GPR_446 -> Enzyme_GPR_446_complex | several | - | PP2338 | -
IR02466_k1_rev: 2-Hydroxybutane-1,2,3-tricarboxylate hydro-lyase_k1 | Enzyme_GPR_446_complex -> 2-Methylcitrate + Enzyme_GPR_446 | several | - | PP2338 | -
Enzyme_GPR_446_Import_Export | Enzyme_GPR_446 -> | several | - | unknown gene | -
IR02466_k2: 2-Hydroxybutane-1,2,3-tricarboxylate hydro-lyase_k2 | Enzyme_GPR_446_complex -> H2O + (Z)-But-2-ene-1,2,3-tricarboxylate + Enzyme_GPR_446 | several | - | PP2338 | -
RR02467_k2_rev: (2S,3R)-3-Hydroxybutane-1,2,3-tricarboxylate hydro-lyase_k2 | H2O + (Z)-But-2-ene-1,2,3-tricarboxylate + Enzyme_GPR_445 -> Enzyme_GPR_445_complex | several | - | PP2336 | -
RR02467_k1_rev: (2S,3R)-3-Hydroxybutane-1,2,3-tricarboxylate hydro-lyase_k1 | Enzyme_GPR_445_complex -> (2S,3R)-3-Hydroxybutane-1,2,3-tricarboxylate + Enzyme_GPR_445 | several | - | PP2336 | -
RR02467_k1: (2S,3R)-3-Hydroxybutane-1,2,3-tricarboxylate hydro-lyase_k1 | (2S,3R)-3-Hydroxybutane-1,2,3-tricarboxylate + Enzyme_GPR_445 -> Enzyme_GPR_445_complex | several | - | PP2336 | -
RR02467_k2: (2S,3R)-3-Hydroxybutane-1,2,3-tricarboxylate hydro-lyase_k2 | Enzyme_GPR_445_complex -> H2O + (Z)-But-2-ene-1,2,3-tricarboxylate + Enzyme_GPR_445 | several | - | PP2336 | -
Enzyme_GPR_445_Import_Export | Enzyme_GPR_445 -> | several | - | unknown gene | -
Enzyme_GPR_29_Import_Export | Enzyme_GPR_29 -> | several | - | unknown gene | -
RR02341_k2_rev: (2S,3S)-3-Hydroxy-2-methylbutanoyl-CoA:NAD+ oxidoreductase_k2 | H+ + 2-Methylacetoacetyl-CoA + NADH + Enzyme_GPR_56 -> Enzyme_GPR_56_complex | several | - | PP2136 or PP2047 or PP0302 or PP2214 | -
RR02341_k2: (2S,3S)-3-Hydroxy-2-methylbutanoyl-CoA:NAD+ oxidoreductase_k2 | Enzyme_GPR_56_complex -> H+ + 2-Methylacetoacetyl-CoA + NADH + Enzyme_GPR_56 | several | - | PP2136 or PP2047 or PP0302 or PP2214 | -
Enzyme_GPR_56_Import_Export | Enzyme_GPR_56 -> | several | - | unknown gene | -
Enzyme_GPR_59_Import_Export | Enzyme_GPR_59 -> | several | - | unknown gene | -
RR04097_k2_rev: Hexanoyl-CoA:(acceptor) 2,3-oxidoreductase_k2 | trans-Hex-2-enoyl-CoA + FADH2 + Enzyme_GPR_556 -> Enzyme_GPR_556_complex | several | - | PP4948 or PP1893 or PP2437 | -
RR04097_k1_rev: Hexanoyl-CoA:(acceptor) 2,3-oxidoreductase_k1 | Enzyme_GPR_556_complex -> FAD + Hexanoyl-CoA + Enzyme_GPR_556 | several | - | PP4948 or PP1893 or PP2437 | -
RR04097_k1: Hexanoyl-CoA:(acceptor) 2,3-oxidoreductase_k1 | FAD + Hexanoyl-CoA + Enzyme_GPR_556 -> Enzyme_GPR_556_complex | several | - | PP4948 or PP1893 or PP2437 | -
RR04097_k2: Hexanoyl-CoA:(acceptor) 2,3-oxidoreductase_k2 | Enzyme_GPR_556_complex -> trans-Hex-2-enoyl-CoA + FADH2 + Enzyme_GPR_556 | several | - | PP4948 or PP1893 or PP2437 | -
Enzyme_GPR_556_Import_Export | Enzyme_GPR_556 -> | several | - | unknown gene | -
Enzyme_GPR_373_Import_Export | Enzyme_GPR_373 -> | several | - | unknown gene | -
Enzyme_GPR_90_Import_Export | Enzyme_GPR_90 -> | several | - | unknown gene | -
IR04322_k2: ACOATA_k2 | Enzyme_GPR_90_complex -> Acetyl-ACP + CoA + Enzyme_GPR_90 | several | - | PP4175 or PP1916 or PP3303 or PP4379 or PP4545 | -
Enzyme_GPR_114_Import_Export | Enzyme_GPR_114 -> | several | - | unknown gene | -
IR00125_k2: Acetyl-CoA:L-glutamate N-acetyltransferase_k2 | Enzyme_GPR_114_complex -> N-Acetyl-L-glutamate + H+ + CoA + Enzyme_GPR_114 | several | - | (PP5185) or (PP1346) | -
Enzyme_GPR_273_Import_Export | Enzyme_GPR_273 -> | several | - | unknown gene | -
IR04615_k2: L-Malate glyoxylate-lyase (CoA-acetylating) (R)_k2 | Enzyme_GPR_273_complex -> (S)-Malate + H+ + CoA + Enzyme_GPR_273 | several | - | PP0356 | -
Enzyme_GPR_332_Import_Export | Enzyme_GPR_332 -> | several | - | unknown gene | -
IR05143_k2: 3-Carboxy-3-hydroxy-4-methylpentanoate3-methyl-2-oxobutanoate-lyase (CoA-acetylating) (R)_k2 | Enzyme_GPR_332_complex -> 2-Isopropylmalate + H+ + CoA + Enzyme_GPR_332 | several | - | PP1025 | -
RR02222_k1: 2-Isopropylmalate hydro-lyase_k1 | 2-Isopropylmalate + Enzyme_GPR_50 -> Enzyme_GPR_50_complex | several | - | PP1986 and PP1985 | -
RR02222_k1_rev: 2-Isopropylmalate hydro-lyase_k1 | Enzyme_GPR_50_complex -> 2-Isopropylmalate + Enzyme_GPR_50 | several | - | PP1986 and PP1985 | -
RR02222_k2_rev: 2-Isopropylmalate hydro-lyase_k2 | H2O + 2-Isopropylmaleate + Enzyme_GPR_50 -> Enzyme_GPR_50_complex | several | - | PP1986 and PP1985 | -
RR02222_k2: 2-Isopropylmalate hydro-lyase_k2 | Enzyme_GPR_50_complex -> H2O + 2-Isopropylmaleate + Enzyme_GPR_50 | several | - | PP1986 and PP1985 | -
RR02244_k2_rev: 3-Isopropylmalate hydro-lyase_k2 | H2O + 2-Isopropylmaleate + Enzyme_GPR_50 -> Enzyme_GPR_50_complex | several | - | PP1986 and PP1985 | -
RR02244_k1_rev: 3-Isopropylmalate hydro-lyase_k1 | Enzyme_GPR_50_complex -> 3-Isopropylmalate + Enzyme_GPR_50 | several | - | PP1986 and PP1985 | -
RR02468_k1: 3-Isopropylmalate:NAD+ oxidoreductase_k1 | 3-Isopropylmalate + NAD+ + Enzyme_GPR_424 -> Enzyme_GPR_424_complex | several | - | PP1988 | -
RR02468_k1_rev: 3-Isopropylmalate:NAD+ oxidoreductase_k1 | Enzyme_GPR_424_complex -> 3-Isopropylmalate + NAD+ + Enzyme_GPR_424 | several | - | PP1988 | -
RR02244_k1: 3-Isopropylmalate hydro-lyase_k1 | 3-Isopropylmalate + Enzyme_GPR_50 -> Enzyme_GPR_50_complex | several | - | PP1986 and PP1985 | -
RR02244_k2: 3-Isopropylmalate hydro-lyase_k2 | Enzyme_GPR_50_complex -> H2O + 2-Isopropylmaleate + Enzyme_GPR_50 | several | - | PP1986 and PP1985 | -
Enzyme_GPR_50_Import_Export | Enzyme_GPR_50 -> | several | - | unknown gene | -
RR02468_k2_rev: 3-Isopropylmalate:NAD+ oxidoreductase_k2 | 3-Carboxy-4-methyl-2-oxopentanoate + H+ + NADH + Enzyme_GPR_424 -> Enzyme_GPR_424_complex | several | - | PP1988 | -
RR02468_k2: 3-Isopropylmalate:NAD+ oxidoreductase_k2 | Enzyme_GPR_424_complex -> 3-Carboxy-4-methyl-2-oxopentanoate + H+ + NADH + Enzyme_GPR_424 | several | - | PP1988 | -
IR08155_k1: 4-Methyl-2-oxopentanoate + CO2 >=<3-Carboxy-4-methyl-2-oxopentanoate (R)_k1 | 3-Carboxy-4-methyl-2-oxopentanoate + H+ + Enzyme_GPR_190 -> Enzyme_GPR_190_complex | several | - | Empty_grRule_53 | -
IR08155_k1_rev: 4-Methyl-2-oxopentanoate + CO2 >=<3-Carboxy-4-methyl-2-oxopentanoate (R)_k1 | Enzyme_GPR_190_complex -> 3-Carboxy-4-methyl-2-oxopentanoate + H+ + Enzyme_GPR_190 | several | - | Empty_grRule_53 | -
Enzyme_GPR_190_Import_Export | Enzyme_GPR_190 -> | several | - | unknown gene | -
IR08155_k2: 4-Methyl-2-oxopentanoate + CO2 >=<3-Carboxy-4-methyl-2-oxopentanoate (R)_k2 | Enzyme_GPR_190_complex -> 4-Methyl-2-oxopentanoate + CO2 + Enzyme_GPR_190 | several | - | Empty_grRule_53 | -
Enzyme_GPR_424_Import_Export | Enzyme_GPR_424 -> | several | - | unknown gene | -
Enzyme_GPR_96_Import_Export | Enzyme_GPR_96 -> | several | - | unknown gene | -
IR00764_k2: 3-Methyl-2-oxobutanoate:NAD+ oxidoreductase(CoA-mehtylpropanoylating)_k2 | Enzyme_GPR_96_complex -> 2-Methylpropanoyl-CoA + CO2 + NADH + Enzyme_GPR_96 | several | - | PP4401 and PP4402 and PP4404 and PP4404 | -
IR01534_k1: 2-Methylpropanoyl-CoA:(acceptor) 2,3-oxidoreductase_k1 | FAD + 2-Methylpropanoyl-CoA + Enzyme_GPR_67 -> Enzyme_GPR_67_complex | several | - | (PP2437) or (PP2793) | -
IR01534_k1_rev: 2-Methylpropanoyl-CoA:(acceptor) 2,3-oxidoreductase_k1 | Enzyme_GPR_67_complex -> FAD + 2-Methylpropanoyl-CoA + Enzyme_GPR_67 | several | - | (PP2437) or (PP2793) | -
Enzyme_GPR_67_Import_Export | Enzyme_GPR_67 -> | several | - | unknown gene | -
IR01534_k2: 2-Methylpropanoyl-CoA:(acceptor) 2,3-oxidoreductase_k2 | Enzyme_GPR_67_complex -> 2-Methylprop-2-enoyl-CoA + FADH2 + Enzyme_GPR_67 | several | - | (PP2437) or (PP2793) | -
Enzyme_GPR_527_Import_Export | Enzyme_GPR_527 -> | several | - | unknown gene | -
IR00776_k2: 5,10-Methylenetetrahydrofolate:3-methyl-2-oxobutanoatehydroxymethyltransferase_k2 | Enzyme_GPR_527_complex -> Tetrahydrofolate + 2-Dehydropantoate + Enzyme_GPR_527 | several | - | PP4699 | -
Enzyme_GPR_561_Import_Export | Enzyme_GPR_561 -> | several | - | unknown gene | -
IR05151_k2: 5-Methyltetrahydrofolate:NADP+ oxidoreductase_k2 | Enzyme_GPR_561_complex -> 5-Methyltetrahydrofolate + NAD+ + Enzyme_GPR_561 | several | - | PP4977 | -
Enzyme_GPR_22_Import_Export | Enzyme_GPR_22 -> | several | - | unknown gene | -
Enzyme_GPR_393_Import_Export | Enzyme_GPR_393 -> | several | - | unknown gene | -
IR02407_k2: 5'-Phosphoribosylglycinamide + 5,10-Methenyltetrahydrofolate +H2O >=< 5'-Phosphoribosyl-N-formylglycinamide + Tetrahydrofolate_k2 | Enzyme_GPR_393_complex -> Tetrahydrofolate + H+ + 5'-Phosphoribosyl-N-formylglycinamide + Enzyme_GPR_393 | several | - | PP1664 | -
Enzyme_GPR_543_Import_Export | Enzyme_GPR_543 -> | several | - | unknown gene | -
Enzyme_GPR_267_Import_Export | Enzyme_GPR_267 -> | several | - | unknown gene | -
EX_EC0033_k1: EX EC0033_k1 | Glycine[e] + Enzyme_GPR_140 -> Enzyme_GPR_140_complex | several | - | Empty_grRule_118 | -
EX_EC0033_k1_rev: EX EC0033_k1 | Enzyme_GPR_140_complex -> Glycine[e] + Enzyme_GPR_140 | several | - | Empty_grRule_118 | -
EX_EC0033_k2_rev: EX EC0033_k2 | Enzyme_GPR_140 -> Enzyme_GPR_140_complex | several | - | Empty_grRule_118 | -
EX_EC0033_k2: EX EC0033_k2 | Enzyme_GPR_140_complex -> Enzyme_GPR_140 | several | - | Empty_grRule_118 | -
Enzyme_GPR_140_Import_Export | Enzyme_GPR_140 -> | several | - | unknown gene | -
Enzyme_GPR_13_Import_Export | Enzyme_GPR_13 -> | several | - | unknown gene | -
Enzyme_GPR_376_Import_Export | Enzyme_GPR_376 -> | several | - | unknown gene | -
IR08911_k2: GAR transformylase-T_k2 | Enzyme_GPR_376_complex -> ADP + Orthophosphate + H+ + 5'-Phosphoribosyl-N-formylglycinamide + Enzyme_GPR_376 | several | - | PP1457 | -
Enzyme_GPR_12_Import_Export | Enzyme_GPR_12 -> | several | - | unknown gene | -
IR08597_k2: FDH2_k2 | Enzyme_GPR_12_complex -> 2 H+[e] + Ubiquinol-8 + CO2 + Enzyme_GPR_12 | several | - | PP0491 and PP0490 and PP2185 | -
Enzyme_GPR_2_Import_Export | Enzyme_GPR_2 -> | several | - | unknown gene | -
IR00275_k2: Formate:NAD+ oxidoreductase_k2 | Enzyme_GPR_2_complex -> CO2 + NADH + Enzyme_GPR_2 | several | - | (PP0490 and PP0491) or (PP2186 and PP2185 and PP2184 and PP2183) | -
Enzyme_GPR_421_Import_Export | Enzyme_GPR_421 -> | several | - | unknown gene | -
Enzyme_GPR_244_Import_Export | Enzyme_GPR_244 -> | several | - | unknown gene | -
IR10385_k2: 10-Formyltetrahydrofolate:L-methionyl-tRNA N-formyltransferase_k2 | Enzyme_GPR_244_complex -> Tetrahydrofolate + N-formyl-L-Methionyl-tRNA (fMet) + Enzyme_GPR_244 | several | - | PP0067 | -
Enzyme_GPR_560_Import_Export | Enzyme_GPR_560 -> | several | - | unknown gene | -
IR07876_k2: ATP:L-methione S-adenosyltransferase (R)_k2 | Enzyme_GPR_560_complex -> Pyrophosphate + S-Adenosyl-L-methionine + Orthophosphate + Enzyme_GPR_560 | several | - | PP4967 | -
IR01833_k1: Protoporphyrinogen-IX:oxygen oxidoreductase_k1 | 3 Oxygen + 2 Protoporphyrinogen IX + Enzyme_GPR_257 -> Enzyme_GPR_257_complex | several | - | PP0189 or PP0734 | -
IR01833_k1_rev: Protoporphyrinogen-IX:oxygen oxidoreductase_k1 | Enzyme_GPR_257_complex -> 3 Oxygen + 2 Protoporphyrinogen IX + Enzyme_GPR_257 | several | - | PP0189 or PP0734 | -
Enzyme_GPR_257_Import_Export | Enzyme_GPR_257 -> | several | - | unknown gene | -
IR01833_k2: Protoporphyrinogen-IX:oxygen oxidoreductase_k2 | Enzyme_GPR_257_complex -> 6 H2O + 2 Protoporphyrin + Enzyme_GPR_257 | several | - | PP0189 or PP0734 | -
IR00156_k1: Protoporphyrin ferro-lyase_k1 | Iron + Protoporphyrin + Enzyme_GPR_303 -> Enzyme_GPR_303_complex | several | - | PP0744 | -
IR00156_k1_rev: Protoporphyrin ferro-lyase_k1 | Enzyme_GPR_303_complex -> Iron + Protoporphyrin + Enzyme_GPR_303 | several | - | PP0744 | -
Enzyme_GPR_303_Import_Export | Enzyme_GPR_303 -> | several | - | unknown gene | -
IR00156_k2: Protoporphyrin ferro-lyase_k2 | Enzyme_GPR_303_complex -> Heme + 2 H+ + Enzyme_GPR_303 | several | - | PP0744 | -
RR09945_k1: deoxyadenosine transport_k1 | 5'-Deoxyadenosine + Enzyme_GPR_120 -> Enzyme_GPR_120_complex | several | - | Empty_grRule_10 | -
RR09945_k1_rev: deoxyadenosine transport_k1 | Enzyme_GPR_120_complex -> 5'-Deoxyadenosine + Enzyme_GPR_120 | several | - | Empty_grRule_10 | -
RR09945_k2_rev: deoxyadenosine transport_k2 | 5'-Deoxyadenosine[e] + Enzyme_GPR_120 -> Enzyme_GPR_120_complex | several | - | Empty_grRule_10 | -
RR09945_k2: deoxyadenosine transport_k2 | Enzyme_GPR_120_complex -> 5'-Deoxyadenosine[e] + Enzyme_GPR_120 | several | - | Empty_grRule_10 | -
EX_EC3026_k1: EX EC3026_k1 | 5'-Deoxyadenosine[e] + Enzyme_GPR_200 -> Enzyme_GPR_200_complex | several | - | Empty_grRule_62 | -
EX_EC3026_k1_rev: EX EC3026_k1 | Enzyme_GPR_200_complex -> 5'-Deoxyadenosine[e] + Enzyme_GPR_200 | several | - | Empty_grRule_62 | -
EX_EC3026_k2_rev: EX EC3026_k2 | Enzyme_GPR_200 -> Enzyme_GPR_200_complex | several | - | Empty_grRule_62 | -
EX_EC3026_k2: EX EC3026_k2 | Enzyme_GPR_200_complex -> Enzyme_GPR_200 | several | - | Empty_grRule_62 | -
Enzyme_GPR_200_Import_Export | Enzyme_GPR_200 -> | several | - | unknown gene | -
Enzyme_GPR_120_Import_Export | Enzyme_GPR_120 -> | several | - | unknown gene | -
Enzyme_GPR_245_Import_Export | Enzyme_GPR_245 -> | several | - | unknown gene | -
IR01832_k2: Coproporphyrinogen:oxygen oxidoreductase(decarboxylating)_k2 | Enzyme_GPR_245_complex -> 2 H2O + 2 CO2 + Protoporphyrinogen IX + Enzyme_GPR_245 | several | - | PP0073 | -
Enzyme_GPR_167_Import_Export | Enzyme_GPR_167 -> | several | - | unknown gene | -
IR10389_k2: Protein synthesis (PPU)_k2 | Enzyme_GPR_167_complex -> 263 tRNA(Arg) + 10606 GDP + 101 tRNA(His) + 139 tRNA(Met) + 332 tRNA(Val) + 271 tRNA(Lys) + 244 tRNA(Pro) + 617 tRNA(Ala) + 14 tRNA (fMet) + 265 tRNA(Ser) + 251 tRNA(Asn) + 211 tRNA(Ile) + 488 tRNA(Leu) + Protein (PPU) + 517 tRNA(Gly) + 10606 Orthophosphate + 148 tRNA(Tyr) + 14 Formate + 205 tRNA(Phe) + 260 tRNA(Thr) + 289 tRNA (Gln) + 15909 H+ + 91 tRNA(Cys) + 57 tRNA(Trp) + 289 tRNA (Glu) + 251 tRNA(Asp) + Enzyme_GPR_167 | several | - | Empty_grRule_32 | -
IR10031_k1: Histidyl-tRNA synthetase_k1 | tRNA(His) + ATP + L-Histidine + Enzyme_GPR_314 -> Enzyme_GPR_314_complex | several | - | PP0854 | -
IR10031_k1_rev: Histidyl-tRNA synthetase_k1 | Enzyme_GPR_314_complex -> tRNA(His) + ATP + L-Histidine + Enzyme_GPR_314 | several | - | PP0854 | -
Enzyme_GPR_314_Import_Export | Enzyme_GPR_314 -> | several | - | unknown gene | -
IR10031_k2: Histidyl-tRNA synthetase_k2 | Enzyme_GPR_314_complex -> Pyrophosphate + L-Histidyl-tRNA(His) + AMP + Enzyme_GPR_314 | several | - | PP0854 | -
Enzyme_GPR_10_Import_Export | Enzyme_GPR_10 -> | several | - | unknown gene | -
IR03538_k2: L-serine ammonia-lyase_k2 | Enzyme_GPR_10_complex -> Pyruvate + NH4+ + Enzyme_GPR_10 | several | - | PP0297 or PP0987 or PP3144 or PP3191 or PP3446 or PP4430 or PP5149 or PP2930 | -
Enzyme_GPR_247_Import_Export | Enzyme_GPR_247 -> | several | - | unknown gene | -
IR01573_k2: L-Serine hydro-lyase (adding indoleglycerol-phosphate)_k2 | Enzyme_GPR_247_complex -> H2O + D-Glyceraldehyde 3-phosphate + L-Tryptophan + Enzyme_GPR_247 | several | - | PP0082 and PP0083 | -
Enzyme_GPR_478_Import_Export | Enzyme_GPR_478 -> | several | - | unknown gene | -
EX_EC0053_k1: EX EC0053_k1 | L-Serine[e] + Enzyme_GPR_205 -> Enzyme_GPR_205_complex | several | - | Empty_grRule_67 | -
EX_EC0053_k1_rev: EX EC0053_k1 | Enzyme_GPR_205_complex -> L-Serine[e] + Enzyme_GPR_205 | several | - | Empty_grRule_67 | -
EX_EC0053_k2_rev: EX EC0053_k2 | Enzyme_GPR_205 -> Enzyme_GPR_205_complex | several | - | Empty_grRule_67 | -
EX_EC0053_k2: EX EC0053_k2 | Enzyme_GPR_205_complex -> Enzyme_GPR_205 | several | - | Empty_grRule_67 | -
Enzyme_GPR_205_Import_Export | Enzyme_GPR_205 -> | several | - | unknown gene | -
Enzyme_GPR_17_Import_Export | Enzyme_GPR_17 -> | several | - | unknown gene | -
Enzyme_GPR_524_Import_Export | Enzyme_GPR_524 -> | several | - | unknown gene | -
IR10326_k2: Phosphatidylserine synthase (PPU)_k2 | Enzyme_GPR_524_complex -> phosphatidylserine (PPU) + 50 CMP + 50 H+ + Enzyme_GPR_524 | several | - | PP4677 | -
IR10327_k1: Phosphatidylserine decarboxylase (PPU)_k1 | phosphatidylserine (PPU) + 50 H+ + Enzyme_GPR_547 -> Enzyme_GPR_547_complex | several | - | PP4908 | -
IR10327_k1_rev: Phosphatidylserine decarboxylase (PPU)_k1 | Enzyme_GPR_547_complex -> phosphatidylserine (PPU) + 50 H+ + Enzyme_GPR_547 | several | - | PP4908 | -
Enzyme_GPR_547_Import_Export | Enzyme_GPR_547 -> | several | - | unknown gene | -
IR10327_k2: Phosphatidylserine decarboxylase (PPU)_k2 | Enzyme_GPR_547_complex -> Phosphatidylethanolamine (PPU) + 50 CO2 + Enzyme_GPR_547 | several | - | PP4908 | -
Enzyme_GPR_497_Import_Export | Enzyme_GPR_497 -> | several | - | unknown gene | -
IR10321_k2: Phosphatidylglycerol synthase (PPU)_k2 | Enzyme_GPR_497_complex -> Phosphatidylglycerophosphate (PPU) + 50 CMP + 50 H+ + Enzyme_GPR_497 | several | - | PP4097 | -
IR10322_k1: Phosphatidylglycerol phosphate phosphatase (PPU)_k1 | 50 H2O + Phosphatidylglycerophosphate (PPU) + Enzyme_GPR_287 -> Enzyme_GPR_287_complex | several | - | PP0520 | -
IR10322_k1_rev: Phosphatidylglycerol phosphate phosphatase (PPU)_k1 | Enzyme_GPR_287_complex -> 50 H2O + Phosphatidylglycerophosphate (PPU) + Enzyme_GPR_287 | several | - | PP0520 | -
Enzyme_GPR_287_Import_Export | Enzyme_GPR_287 -> | several | - | unknown gene | -
IR10322_k2: Phosphatidylglycerol phosphate phosphatase (PPU)_k2 | Enzyme_GPR_287_complex -> 50 Orthophosphate + Phosphatidylglycerol (PPU) + Enzyme_GPR_287 | several | - | PP0520 | -
Enzyme_GPR_337_Import_Export | Enzyme_GPR_337 -> | several | - | unknown gene | -
IR00523_k2: sn-Glycerol-3-phosphate:(acceptor) 2-oxidoreductase_k2 | Enzyme_GPR_337_complex -> Dihydroxyacetone phosphate + FADH2 + Enzyme_GPR_337 | several | - | PP1073 | -
Enzyme_GPR_241_Import_Export | Enzyme_GPR_241 -> | several | - | unknown gene | -
IR10374_k2: Phosphatidic acid synthase (PPU)_k2 | Enzyme_GPR_241_complex -> Phosphatidic acid (PPU) + 100 acyl carrier protein + Enzyme_GPR_241 | several | - | PP0058 or PP1520 | -
Enzyme_GPR_186_Import_Export | Enzyme_GPR_186 -> | several | - | unknown gene | -
Enzyme_GPR_387_Import_Export | Enzyme_GPR_387 -> | several | - | unknown gene | -
IR09656_k2: acyl-[acyl-carrier-protein]-UDP-N-acetylglucosamine O-acyltransferase_k2 | Enzyme_GPR_387_complex -> UDP-3-O-(3OH-C10:0)-N-acetylglucosamine + acyl carrier protein + Enzyme_GPR_387 | several | - | PP1603 | -
IR09619_k1: UDP-3-0-acyl N-acetylglucosamine deacetylase_k1 | H2O + UDP-3-O-(3OH-C10:0)-N-acetylglucosamine + Enzyme_GPR_365 -> Enzyme_GPR_365_complex | several | - | PP1343 | -
IR09619_k1_rev: UDP-3-0-acyl N-acetylglucosamine deacetylase_k1 | Enzyme_GPR_365_complex -> H2O + UDP-3-O-(3OH-C10:0)-N-acetylglucosamine + Enzyme_GPR_365 | several | - | PP1343 | -
Enzyme_GPR_365_Import_Export | Enzyme_GPR_365 -> | several | - | unknown gene | -
IR09619_k2: UDP-3-0-acyl N-acetylglucosamine deacetylase_k2 | Enzyme_GPR_365_complex -> Acetate + UDP-3-O-(3OH-C10:0)-D-glucosamine + H+ + Enzyme_GPR_365 | several | - | PP1343 | -
Enzyme_GPR_363_Import_Export | Enzyme_GPR_363 -> | several | - | unknown gene | -
IR02616_k2: Undecaprenyl-diphospho-N-acetylmuramoyl-L-alanyl-D-glutamyl-meso-2,6-diaminopimeloyl-D-alanyl-D-alanine +UDP-N-acetyl-D-glucosamine >=< Undecaprenyl-diphospho-N-acetylmuramoyl-(N-acetylglucosamine)-L-alanyl-D-glutamyl-meso-2,6-diaminopimeloyl-D-alany_k2 | Enzyme_GPR_363_complex -> UDP + Undecaprenyl-diphospho-N-acetylmuramoyl-(N-acetylglucosamine)-L-alanyl-D-glutamyl-meso-2,6-diaminopimeloyl-D-alanyl-D-alanine + H+ + Enzyme_GPR_363 | several | - | PP1337 | -
IR04244_k1: PPTGS_k1 | Undecaprenyl-diphospho-N-acetylmuramoyl-(N-acetylglucosamine)-L-alanyl-D-glutamyl-meso-2,6-diaminopimeloyl-D-alanyl-D-alanine + Enzyme_GPR_183 -> Enzyme_GPR_183_complex | several | - | Empty_grRule_47 | -
IR04244_k1_rev: PPTGS_k1 | Enzyme_GPR_183_complex -> Undecaprenyl-diphospho-N-acetylmuramoyl-(N-acetylglucosamine)-L-alanyl-D-glutamyl-meso-2,6-diaminopimeloyl-D-alanyl-D-alanine + Enzyme_GPR_183 | several | - | Empty_grRule_47 | -
Enzyme_GPR_183_Import_Export | Enzyme_GPR_183 -> | several | - | unknown gene | -
IR04244_k2: PPTGS_k2 | Enzyme_GPR_183_complex -> Undecaprenyl diphosphate + Peptidoglycan subunit of Escherichia coli + H+ + Enzyme_GPR_183 | several | - | Empty_grRule_47 | -
RR00364_k2_rev: Phosphoenolpyruvate:UDP-N-acetyl-D-glucosamine1-carboxyvinyl-transferase_k2 | Orthophosphate + UDP-N-acetyl-3-(1-carboxyvinyl)-D-glucosamine + Enzyme_GPR_319 -> Enzyme_GPR_319_complex | several | - | PP0964 | -
RR00364_k2: Phosphoenolpyruvate:UDP-N-acetyl-D-glucosamine1-carboxyvinyl-transferase_k2 | Enzyme_GPR_319_complex -> Orthophosphate + UDP-N-acetyl-3-(1-carboxyvinyl)-D-glucosamine + Enzyme_GPR_319 | several | - | PP0964 | -
IR06190_k1: UDP-N-acetylmuramate:NADP+ oxidoreductase (R)_k1 | NADPH + UDP-N-acetyl-3-(1-carboxyvinyl)-D-glucosamine + H+ + Enzyme_GPR_416 -> Enzyme_GPR_416_complex | several | - | PP1904 | -
IR06190_k1_rev: UDP-N-acetylmuramate:NADP+ oxidoreductase (R)_k1 | Enzyme_GPR_416_complex -> NADPH + UDP-N-acetyl-3-(1-carboxyvinyl)-D-glucosamine + H+ + Enzyme_GPR_416 | several | - | PP1904 | -
Enzyme_GPR_416_Import_Export | Enzyme_GPR_416 -> | several | - | unknown gene | -
IR06190_k2: UDP-N-acetylmuramate:NADP+ oxidoreductase (R)_k2 | Enzyme_GPR_416_complex -> UDP-N-acetylmuramate + NADP+ + Enzyme_GPR_416 | several | - | PP1904 | -
Enzyme_GPR_319_Import_Export | Enzyme_GPR_319 -> | several | - | unknown gene | -
Enzyme_GPR_595_Import_Export | Enzyme_GPR_595 -> | several | - | unknown gene | -
IR02782_k1_rev: Acetyl-CoA:D-glucosamine-1-phosphate N-acetyltransferase_k1 | Enzyme_GPR_595_complex -> Acetyl-CoA + D-Glucosamine 1-phosphate + Enzyme_GPR_595 | several | - | PP5411 | -
IR02782_k2: Acetyl-CoA:D-glucosamine-1-phosphate N-acetyltransferase_k2 | Enzyme_GPR_595_complex -> N-Acetyl-D-glucosamine 1-phosphate + H+ + CoA + Enzyme_GPR_595 | several | - | PP5411 | -
Enzyme_GPR_261_Import_Export | Enzyme_GPR_261 -> | several | - | unknown gene | -
IR00325_k2: L-Serine + Acetyl-CoA >=< O-Acetyl-L-serine + CoA_k2 | Enzyme_GPR_261_complex -> O-Acetyl-L-serine + CoA + Enzyme_GPR_261 | several | - | PP0228 or PP0840 | -
Enzyme_GPR_507_Import_Export | Enzyme_GPR_507 -> | several | - | unknown gene | -
IR04564_k2: Citrate oxaloacetate-lyase ((pro-3S)-CH2COO- -< acetyl-CoA) (R)_k2 | Enzyme_GPR_507_complex -> H+ + CoA + Citrate + Enzyme_GPR_507 | several | - | PP4194 | -
Enzyme_GPR_176_Import_Export | Enzyme_GPR_176 -> | several | - | unknown gene | -
IR10370_k2: Biomass ppu recon_k2 | Enzyme_GPR_176_complex -> 801127 Pyrophosphate + 1000000 Biomass + 2000 Orthophosphate + Enzyme_GPR_176 | several | - | Empty_grRule_40 | -
IR10377_k1: GAM ppu-recon_k1 | 1038000 H2O + 10000 Biomass + 1038000 ATP + Enzyme_GPR_157 -> Enzyme_GPR_157_complex | several | - | Empty_grRule_23 | -
IR10377_k1_rev: GAM ppu-recon_k1 | Enzyme_GPR_157_complex -> 1038000 H2O + 10000 Biomass + 1038000 ATP + Enzyme_GPR_157 | several | - | Empty_grRule_23 | -
Enzyme_GPR_157_Import_Export | Enzyme_GPR_157 -> | several | - | unknown gene | -
IR10377_k2: GAM ppu-recon_k2 | Enzyme_GPR_157_complex -> 10000 Biomass[e] + 1038000 ADP + 1038000 Orthophosphate + 1038000 H+ + Enzyme_GPR_157 | several | - | Empty_grRule_23 | -
EX_EC9324_k1: EX EC9324_k1 | Biomass[e] + Enzyme_GPR_201 -> Enzyme_GPR_201_complex | several | - | Empty_grRule_63 | -
EX_EC9324_k1_rev: EX EC9324_k1 | Enzyme_GPR_201_complex -> Biomass[e] + Enzyme_GPR_201 | several | - | Empty_grRule_63 | -
EX_EC9324_k2_rev: EX EC9324_k2 | Enzyme_GPR_201 -> Enzyme_GPR_201_complex | several | - | Empty_grRule_63 | -
EX_EC9324_k2: EX EC9324_k2 | Enzyme_GPR_201_complex -> Enzyme_GPR_201 | several | - | Empty_grRule_63 | -
Enzyme_GPR_201_Import_Export | Enzyme_GPR_201 -> | several | - | unknown gene | -
Enzyme_GPR_72_Import_Export | Enzyme_GPR_72 -> | several | - | unknown gene | -
IR08815_k1: putrescine transport via ABC system_k1 | Putrescine[e] + H2O + ATP + Enzyme_GPR_5 -> Enzyme_GPR_5_complex | several | - | (PP2195 or PP5181 or PP5180 or PP0412) and (PP5177 or PP1482 or PP0414 or PP1723) and (PP5178 or PP0413) and (PP5179 or PP1484 or PP0411 or PP1722) | -
IR08815_k1_rev: putrescine transport via ABC system_k1 | Enzyme_GPR_5_complex -> Putrescine[e] + H2O + ATP + Enzyme_GPR_5 | several | - | (PP2195 or PP5181 or PP5180 or PP0412) and (PP5177 or PP1482 or PP0414 or PP1723) and (PP5178 or PP0413) and (PP5179 or PP1484 or PP0411 or PP1722) | -
EX_EC0116_k1: EX EC0116_k1 | Putrescine[e] + Enzyme_GPR_203 -> Enzyme_GPR_203_complex | several | - | Empty_grRule_65 | -
EX_EC0116_k1_rev: EX EC0116_k1 | Enzyme_GPR_203_complex -> Putrescine[e] + Enzyme_GPR_203 | several | - | Empty_grRule_65 | -
EX_EC0116_k2_rev: EX EC0116_k2 | Enzyme_GPR_203 -> Enzyme_GPR_203_complex | several | - | Empty_grRule_65 | -
EX_EC0116_k2: EX EC0116_k2 | Enzyme_GPR_203_complex -> Enzyme_GPR_203 | several | - | Empty_grRule_65 | -
Enzyme_GPR_203_Import_Export | Enzyme_GPR_203 -> | several | - | unknown gene | -
Enzyme_GPR_5_Import_Export | Enzyme_GPR_5 -> | several | - | unknown gene | -
IR08815_k2: putrescine transport via ABC system_k2 | Enzyme_GPR_5_complex -> ADP + Putrescine + Orthophosphate + H+ + Enzyme_GPR_5 | several | - | (PP2195 or PP5181 or PP5180 or PP0412) and (PP5177 or PP1482 or PP0414 or PP1723) and (PP5178 or PP0413) and (PP5179 or PP1484 or PP0411 or PP1722) | -
Enzyme_GPR_582_Import_Export | Enzyme_GPR_582 -> | several | - | unknown gene | -
IR03607_k2: Putrescine:2-oxoglutarate aminotransferase_k2 | Enzyme_GPR_582_complex -> L-Glutamate + 4-Aminobutanal + Enzyme_GPR_582 | several | - | PP5182 | -
Enzyme_GPR_163_Import_Export | Enzyme_GPR_163 -> | several | - | unknown gene | -
IR01087_k2: L-2-Aminoadipate:2-oxoglutarate aminotransferase_k2 | Enzyme_GPR_163_complex -> L-Glutamate + 2-Oxoadipate + Enzyme_GPR_163 | several | - | Empty_grRule_29 | -
IR03796_k1: 2-Oxoadipate:lipoamde 2-oxidoreductase(decarboxylating andacceptor-succinylating)_k1 | 2-Oxoadipate + CoA + NAD+ + Enzyme_GPR_506 -> Enzyme_GPR_506_complex | several | - | PP4189 | -
IR03796_k1_rev: 2-Oxoadipate:lipoamde 2-oxidoreductase(decarboxylating andacceptor-succinylating)_k1 | Enzyme_GPR_506_complex -> 2-Oxoadipate + CoA + NAD+ + Enzyme_GPR_506 | several | - | PP4189 | -
Enzyme_GPR_506_Import_Export | Enzyme_GPR_506 -> | several | - | unknown gene | -
IR03796_k2: 2-Oxoadipate:lipoamde 2-oxidoreductase(decarboxylating andacceptor-succinylating)_k2 | Enzyme_GPR_506_complex -> CO2 + Glutaryl-CoA + 2 H+ + NADH + Enzyme_GPR_506 | several | - | PP4189 | -
Enzyme_GPR_479_Import_Export | Enzyme_GPR_479 -> | several | - | unknown gene | -
IR09746_k2: D-Lysine:2-oxoglutarate aminotransferase_k2 | Enzyme_GPR_479_complex -> 6-Amino-2-oxohexanoate + D-Glutamate + Enzyme_GPR_479 | several | - | PP3590 or PP1972 | -
IR05590_k1: L-Pipecolate:NAD+ 2-oxidoreductase (R)_k1 | H+ + delta1-Piperideine-2-carboxylate + NADH + Enzyme_GPR_480 -> Enzyme_GPR_480_complex | several | - | PP3591 | -
IR05590_k1_rev: L-Pipecolate:NAD+ 2-oxidoreductase (R)_k1 | Enzyme_GPR_480_complex -> H+ + delta1-Piperideine-2-carboxylate + NADH + Enzyme_GPR_480 | several | - | PP3591 | -
Enzyme_GPR_480_Import_Export | Enzyme_GPR_480 -> | several | - | unknown gene | -
IR05590_k2: L-Pipecolate:NAD+ 2-oxidoreductase (R)_k2 | Enzyme_GPR_480_complex -> L-Pipecolate + NAD+ + Enzyme_GPR_480 | several | - | PP3591 | -
IR01215_k1: L-Pipecolate:oxygen 1,6-oxidoreductase_k1 | Oxygen + L-Pipecolate + Enzyme_GPR_584 -> Enzyme_GPR_584_complex | several | - | PP5257 | -
IR01215_k1_rev: L-Pipecolate:oxygen 1,6-oxidoreductase_k1 | Enzyme_GPR_584_complex -> Oxygen + L-Pipecolate + Enzyme_GPR_584 | several | - | PP5257 | -
Enzyme_GPR_584_Import_Export | Enzyme_GPR_584 -> | several | - | unknown gene | -
IR01215_k2: L-Pipecolate:oxygen 1,6-oxidoreductase_k2 | Enzyme_GPR_584_complex -> 2,3,4,5-Tetrahydropyridine-2-carboxylate + H2O2 + Enzyme_GPR_584 | several | - | PP5257 | -
Enzyme_GPR_260_Import_Export | Enzyme_GPR_260 -> | several | - | unknown gene | -
IR01266_k2: 5-Aminopentanoate:2-oxoglutarate aminotransferase_k2 | Enzyme_GPR_260_complex -> L-Glutamate + 5-Oxopentanoate + Enzyme_GPR_260 | several | - | PP0214 | -
IR01347_k1: Glutarate-semialdehyde:NAD+ oxidoreductase_k1 | H2O + 5-Oxopentanoate + NAD+ + Enzyme_GPR_258 -> Enzyme_GPR_258_complex | several | - | PP0213 | -
IR01347_k1_rev: Glutarate-semialdehyde:NAD+ oxidoreductase_k1 | Enzyme_GPR_258_complex -> H2O + 5-Oxopentanoate + NAD+ + Enzyme_GPR_258 | several | - | PP0213 | -
Enzyme_GPR_258_Import_Export | Enzyme_GPR_258 -> | several | - | unknown gene | -
IR01347_k2: Glutarate-semialdehyde:NAD+ oxidoreductase_k2 | Enzyme_GPR_258_complex -> Glutarate + 2 H+ + NADH + Enzyme_GPR_258 | several | - | PP0213 | -
Enzyme_GPR_111_Import_Export | Enzyme_GPR_111 -> | several | - | unknown gene | -
IR04458_k2: L-Glutamate:NADP+ oxidoreductase (transaminating) (R)_k2 | Enzyme_GPR_111_complex -> 2 L-Glutamate + NADP+ + Enzyme_GPR_111 | several | - | PP5075 and PP5076 | -
Enzyme_GPR_92_Import_Export | Enzyme_GPR_92 -> | several | - | unknown gene | -
IR08963_k2: 2-Oxogluterate dehydrogenase_k2 | Enzyme_GPR_92_complex -> Succinyl-CoA + CO2 + NADH + Enzyme_GPR_92 | several | - | PP4187 and PP4188 and PP4189 | -
Enzyme_GPR_398_Import_Export | Enzyme_GPR_398 -> | several | - | unknown gene | -
IR00406_k1: 3-Oxopropanoate:NAD+ oxidoreductase (decarboxylating,CoA-acetylating)_k1 | 3-Oxopropanoate + CoA + NAD+ + Enzyme_GPR_14 -> Enzyme_GPR_14_complex | several | - | (PP0597) or (PP4667) | -
IR00406_k1_rev: 3-Oxopropanoate:NAD+ oxidoreductase (decarboxylating,CoA-acetylating)_k1 | Enzyme_GPR_14_complex -> 3-Oxopropanoate + CoA + NAD+ + Enzyme_GPR_14 | several | - | (PP0597) or (PP4667) | -
Enzyme_GPR_14_Import_Export | Enzyme_GPR_14 -> | several | - | unknown gene | -
IR00406_k2: 3-Oxopropanoate:NAD+ oxidoreductase (decarboxylating,CoA-acetylating)_k2 | Enzyme_GPR_14_complex -> Acetyl-CoA + CO2 + NADH + Enzyme_GPR_14 | several | - | (PP0597) or (PP4667) | -
IR00322_k1: L-O-Phosphoserine phosphohydrolase_k1 | O-Phospho-L-serine + H2O + Enzyme_GPR_548 -> Enzyme_GPR_548_complex | several | - | PP4909 | -
IR00322_k1_rev: L-O-Phosphoserine phosphohydrolase_k1 | Enzyme_GPR_548_complex -> O-Phospho-L-serine + H2O + Enzyme_GPR_548 | several | - | PP4909 | -
Enzyme_GPR_548_Import_Export | Enzyme_GPR_548 -> | several | - | unknown gene | -
IR00322_k2: L-O-Phosphoserine phosphohydrolase_k2 | Enzyme_GPR_548_complex -> L-Serine + Orthophosphate + Enzyme_GPR_548 | several | - | PP4909 | -
Enzyme_GPR_298_Import_Export | Enzyme_GPR_298 -> | several | - | unknown gene | -
Enzyme_GPR_252_Import_Export | Enzyme_GPR_252 -> | several | - | unknown gene | -
IR00414_k1: Succinate-semialdehyde:NADP+ oxidoreductase_k1 | H2O + Succinate semialdehyde + NADP+ + Enzyme_GPR_259 -> Enzyme_GPR_259_complex | several | - | PP0213 or PP2488 | -
IR00414_k1_rev: Succinate-semialdehyde:NADP+ oxidoreductase_k1 | Enzyme_GPR_259_complex -> H2O + Succinate semialdehyde + NADP+ + Enzyme_GPR_259 | several | - | PP0213 or PP2488 | -
Enzyme_GPR_259_Import_Export | Enzyme_GPR_259 -> | several | - | unknown gene | -
IR00414_k2: Succinate-semialdehyde:NADP+ oxidoreductase_k2 | Enzyme_GPR_259_complex -> NADPH + Succinate + 2 H+ + Enzyme_GPR_259 | several | - | PP0213 or PP2488 | -
Enzyme_GPR_577_Import_Export | Enzyme_GPR_577 -> | several | - | unknown gene | -
IR02475_k1_rev: (R)-2,3-Dihydroxy-3-methylbutanoate hydro-lyase_k1 | Enzyme_GPR_577_complex -> (R)-2,3-Dihydroxy-3-methylbutanoate + Enzyme_GPR_577 | several | - | PP5128 | -
IR02475_k2: (R)-2,3-Dihydroxy-3-methylbutanoate hydro-lyase_k2 | Enzyme_GPR_577_complex -> H2O + 3-Methyl-2-oxobutanoate + Enzyme_GPR_577 | several | - | PP5128 | -
Enzyme_GPR_106_Import_Export | Enzyme_GPR_106 -> | several | - | unknown gene | -
IR07919_k1_rev: (S)-2-Acetolactate pyruvate-lyase (carboxylating) (R)_k1 | Enzyme_GPR_106_complex -> 2 Pyruvate + H+ + Enzyme_GPR_106 | several | - | PP4679 and (PP4680 or PP1157 or PP3365 or PP1394) | -
IR07919_k2: (S)-2-Acetolactate pyruvate-lyase (carboxylating) (R)_k2 | Enzyme_GPR_106_complex -> CO2 + (S)-2-Acetolactate + Enzyme_GPR_106 | several | - | PP4679 and (PP4680 or PP1157 or PP3365 or PP1394) | -
Enzyme_GPR_518_Import_Export | Enzyme_GPR_518 -> | several | - | unknown gene | -
IR04850_k2: L-Cysteine L-homocysteine-lyase (deaminating) (R)_k2 | Enzyme_GPR_518_complex -> H2O + L-Cysteine + Enzyme_GPR_518 | several | - | PP4594 | -
Enzyme_GPR_432_Import_Export | Enzyme_GPR_432 -> | several | - | unknown gene | -
IR03520_k2: ATP:pyruvate,water phosphotransferase_k2 | Enzyme_GPR_432_complex -> Orthophosphate + AMP + 2 H+ + Phosphoenolpyruvate + Enzyme_GPR_432 | several | - | PP2082 | -
Enzyme_GPR_268_Import_Export | Enzyme_GPR_268 -> | several | - | unknown gene | -
IR03527_k2: Pyruvate:NAD+ 2-oxidoreductase (CoA-acetylating)_k2 | Enzyme_GPR_268_complex -> Acetyl-CoA + CO2 + NADH + Enzyme_GPR_268 | several | - | PP0338 and PP0339 and (PP4187 or PP5366) | -
Enzyme_GPR_33_Import_Export | Enzyme_GPR_33 -> | several | - | unknown gene | -
IR03823_k2: L-Aspartate-4-semialdehyde hydro-lyase (adding pyruvate andcyclizing)_k2 | Enzyme_GPR_33_complex -> 2 H2O + 2,3-Dihydrodipicolinate + H+ + Enzyme_GPR_33 | several | - | (PP1257) or (PP2036) or (PP1237) | -
IR06714_k1: 2,3,4,5-Tetrahydrodipicolinate:NADP+ oxidoreductase (R)_k1 | 2,3-Dihydrodipicolinate + NADPH + H+ + Enzyme_GPR_533 -> Enzyme_GPR_533_complex | several | - | PP4725 | -
IR06714_k1_rev: 2,3,4,5-Tetrahydrodipicolinate:NADP+ oxidoreductase (R)_k1 | Enzyme_GPR_533_complex -> 2,3-Dihydrodipicolinate + NADPH + H+ + Enzyme_GPR_533 | several | - | PP4725 | -
Enzyme_GPR_533_Import_Export | Enzyme_GPR_533 -> | several | - | unknown gene | -
IR06714_k2: 2,3,4,5-Tetrahydrodipicolinate:NADP+ oxidoreductase (R)_k2 | Enzyme_GPR_533_complex -> 2,3,4,5-Tetrahydrodipicolinate + NADP+ + Enzyme_GPR_533 | several | - | PP4725 | -
Enzyme_GPR_331_Import_Export | Enzyme_GPR_331 -> | several | - | unknown gene | -
Enzyme_GPR_291_Import_Export | Enzyme_GPR_291 -> | several | - | unknown gene | -
Enzyme_GPR_282_Import_Export | Enzyme_GPR_282 -> | several | - | unknown gene | -
Enzyme_GPR_153_Import_Export | Enzyme_GPR_153 -> | several | - | unknown gene | -
Enzyme_GPR_443_Import_Export | Enzyme_GPR_443 -> | several | - | unknown gene | -
Enzyme_GPR_413_Import_Export | Enzyme_GPR_413 -> | several | - | unknown gene | -
Enzyme_GPR_383_Import_Export | Enzyme_GPR_383 -> | several | - | unknown gene | -
Enzyme_GPR_322_Import_Export | Enzyme_GPR_322 -> | several | - | unknown gene | -
Enzyme_GPR_372_Import_Export | Enzyme_GPR_372 -> | several | - | unknown gene | -
Enzyme_GPR_87_Import_Export | Enzyme_GPR_87 -> | several | - | unknown gene | -
IR01582_k1: N-Succinyl-LL-2,6-diaminoheptanedioate amidohydrolase_k1 | H2O + N-Succinyl-LL-2,6-diaminoheptanedioate + Enzyme_GPR_381 -> Enzyme_GPR_381_complex | several | - | PP1525 | -